Achromobacter xylosoxidans GCA_013282255.1 (cristalzucsd/Achromobacter_xylosoxidans): Lipopolysaccharide Biosynthesis / Recycling
Organism: Achromobacter xylosoxidans
39 reactions and 32 genes.
The model file names no subsystems; reactions are grouped by the subsystem or pathway that their identifiers have in BiGG, VMH, KEGG or MetaCyc, so a group may be only a fragment of its pathway.

1. Glucosyltransferase I (LPS core synthesis)
   Inner core oligosaccharide lipid A (E coli) + UDPglucose → H+ + Glucosyl-inner core oligosaccharide lipid A + UDP  (cytoplasm)
   Genes: G_QKI77498__46__1

2. Glucosyltransferase III (LPS core synthesis)
   Glucosyl-galactosyl-glucosyl-inner core oligosaccharide lipid A + UDPglucose → H+ + Glucosyl-glucosyl-galactosyl-glucosyl-inner core oligosaccharide lipid A + UDP  (cytoplasm)
   Genes: G_QKI77500__46__1

3. Heptosyltransferase IV (LPS core synthesis), EC 2.4.1.56
   ADP-L-glycero-D-manno-heptose + Glucosyl-glucosyl-galactosyl-glucosyl-inner core oligosaccharide lipid A → H+ + ADP + Core oligosaccharide lipid A  (cytoplasm)
   Genes: G_QKI79658__46__1

4. Core oligosaccharide lipid A transport via ABC system (periplasm)
   ATP [cytoplasm] + H2O [cytoplasm] + Core oligosaccharide lipid A [cytoplasm] → H+ [cytoplasm] + ADP [cytoplasm] + Phosphate [cytoplasm] + Core oligosaccharide lipid A [periplasm]
   Genes: G_QKI77505__46__1

5. Core oligosaccharide lipid A transport via ABC system (periplasm to extracellular)
   ATP [cytoplasm] + Core oligosaccharide lipid A [periplasm] + H2O [cytoplasm] → H+ [cytoplasm] + ADP [cytoplasm] + Phosphate [cytoplasm] + Core oligosaccharide lipid A [extracellular]
   Genes: (G_QKI74375__46__1 or G_QKI74375__46__1) and G_QKI75408__46__1 and G_QKI75407__46__1 and G_QKI77117__46__1 and G_QKI76293__46__1 and G_QKI75406__46__1 and G_QKI76556__46__1

6. Core oligosaccharide lipid A:hexadecanoate transferase (n-C16:0) (extracellular membrane)
   H+ + Core oligosaccharide lipid A + Hexadecanoate (n-C16:0) → Hepta-acylated core oligosaccharide lipid A (E. coli) + H2O  (extracellular)
   Genes: G_QKI76506__46__1

7. Enterobacterial common antigen transferase (flippase, cytoplasm to periplasm)
   Undecaprenyl-diphospho N-acetylglucosamine-N-acetylmannosaminuronate-N-acetamido-4,6-dideoxy-D-galactose [cytoplasm] → Undecaprenyl-diphospho N-acetylglucosamine-N-acetylmannosaminuronate-N-acetamido-4,6-dideoxy-D-galactose [periplasm]
   Genes: G_QKI75492__46__1

8. KDO(2)-lipid IV A transport via ABC system (periplasm to extracellular)
   ATP [cytoplasm] + KDO(2)-lipid IV(A) [periplasm] + H2O [cytoplasm] → H+ [cytoplasm] + ADP [cytoplasm] + Phosphate [cytoplasm] + KDO(2)-lipid IV(A) [extracellular]
   Genes: G_QKI75408__46__1

9. Arabinose modified core oligosaccharide lipid A transport via ABC system (periplasm to extracellular)
   ATP [cytoplasm] + 4-Amino-4-deoxy-L-arabinose modified core oligosaccharide lipid A [periplasm] + H2O [cytoplasm] → H+ [cytoplasm] + ADP [cytoplasm] + Phosphate [cytoplasm] + 4-Amino-4-deoxy-L-arabinose modified core oligosaccharide lipid A [extracellular]
   Genes: G_QKI75408__46__1

10. Enterobacterial common antigen (x4) core oligosaccharide lipid A transport via ABC system (periplasm to extracellular)
   ATP [cytoplasm] + (enterobacterial common antigen)x4 core oligosaccharide lipid A [periplasm] + H2O [cytoplasm] → H+ [cytoplasm] + ADP [cytoplasm] + Phosphate [cytoplasm] + (enterobacterial common antigen)x4 core oligosaccharide lipid A [extracellular]
   Genes: G_QKI77327__46__1

11. Core oligosaccharide lipid A diphosphate transport via ABC system (periplasm to extracellular)
   Core oligosaccharide lipid A diphosphate [periplasm] + ATP [cytoplasm] + H2O [cytoplasm] → H+ [cytoplasm] + ADP [cytoplasm] + Phosphate [cytoplasm] + Core oligosaccharide lipid A diphosphate [extracellular]
   Genes: G_QKI75408__46__1

12. Sedoheptulose 7-phosphate isomerase, EC 5.3.1.28
   Sedoheptulose 7-phosphate → D-Glycero-D-manno-heptose 7-phosphate  (cytoplasm)
   Genes: G_QKI75418__46__1

13. D-glycero-D-manno-heptose 7-phosphate kinase
   ATP + D-Glycero-D-manno-heptose 7-phosphate → H+ + ADP + D-Glycero-D-manno-heptose 1,7-bisphosphate  (cytoplasm)
   Genes: G_QKI77245__46__1

14. D-glycero-D-manno-heptose 1,7-bisphosphate phosphatase
   H2O + D-Glycero-D-manno-heptose 1,7-bisphosphate → Phosphate + D-Glycero-D-manno-heptose 1-phosphate  (cytoplasm)
   Genes: G_QKI76567__46__1

15. D-glycero-D-manno-hepose 1-phosphate adenyltransferase, EC 2.7.7.70
   H+ + ATP + D-Glycero-D-manno-heptose 1-phosphate → Diphosphate + ADP-D-glycero-D-manno-heptose  (cytoplasm)
   Genes: G_QKI76184__46__1 or G_QKI77245__46__1

16. ADP-D-glycero-D-manno-heptose epimerase, EC 5.1.3.20
   ADP-D-glycero-D-manno-heptose → ADP-L-glycero-D-manno-heptose  (cytoplasm)
   Genes: G_QKI77246__46__1

17. Undecaprenyl phosphate-L-Ara4FN transferase
   Uridine 5''-diphospho-{beta}-4-deoxy-4-formamido-L-arabinose + Undecaprenyl phosphate → Undecaprenyl phosphate-4-amino-4-formyl-L-arabinose + UDP  (cytoplasm)
   Genes: G_QKI76424__46__1

18. Phosphoethanolamine lipid A transport via ABC system (periplasm to extracellular)
   ATP [cytoplasm] + Phosphoethanolamine KDO(2)-lipid (A) [periplasm] + H2O [cytoplasm] → H+ [cytoplasm] + ADP [cytoplasm] + Phosphate [cytoplasm] + Phosphoethanolamine KDO(2)-lipid (A) [extracellular]
   Genes: G_QKI75704__46__1

19. O16 antigen (x4) core oligosaccharide lipid A transport via ABC system (periplasm to extracellular)
   ATP [cytoplasm] + H2O [cytoplasm] + (O16 antigen)x4 core oligosaccharide lipid A [periplasm] → H+ [cytoplasm] + (O16 antigen)x4 core oligosaccharide lipid A [extracellular] + ADP [cytoplasm] + Phosphate [cytoplasm]
   Genes: (G_QKI74375__46__1 or G_QKI74375__46__1) and G_QKI75408__46__1 and G_QKI75407__46__1 and G_QKI77117__46__1 and G_QKI76293__46__1 and G_QKI75406__46__1 and G_QKI76556__46__1

20. 3-deoxy -D-manno-octulosonic -acid 8-phosphate synthase, EC 2.5.1.55
   Phosphoenolpyruvate + H2O + D-Arabinose 5-phosphate → Phosphate + 3-Deoxy-D-manno-octulosonate 8-phosphate  (cytoplasm)
   Genes: G_QKI79070__46__1

21. 3-deoxy-manno-octulosonate-8-phosphatase, EC 3.1.3.45
   H2O + 3-Deoxy-D-manno-octulosonate 8-phosphate → Phosphate + 3-Deoxy-D-manno-2-octulosonate  (cytoplasm)
   Genes: G_QKI75405__46__1

22. 3-deoxy-manno-octulosonate cytidylyltransferase, EC 2.7.7.38
   CTP + 3-Deoxy-D-manno-2-octulosonate → Diphosphate + CMP-3-deoxy-D-manno-octulosonate  (cytoplasm)
   Genes: G_QKI79209__46__1

23. 3-deoxy-D-manno-octulosonic acid transferase, EC 2.4.99.12
   CMP-3-deoxy-D-manno-octulosonate + 2,3,2'3'-Tetrakis(beta-hydroxymyristoyl)-D-glucosaminyl-1,6-beta-D-glucosamine 1,4'-bisphosphate → H+ + CMP + KDO-lipid IV(A)  (cytoplasm)

24. 3-deoxy-D-manno-octulosonic acid transferase, EC 2.4.99.13
   CMP-3-deoxy-D-manno-octulosonate + KDO-lipid IV(A) → H+ + CMP + KDO(2)-lipid IV(A)  (cytoplasm)

25. Endotoxin Synthesis (lauroyl transferase), EC 2.3.1.241
   Dodecanoyl-ACP (n-C12:0ACP) + KDO(2)-lipid IV(A) → KDO(2)-lipid IV(A) with laurate + Acyl carrier protein  (cytoplasm)
   Genes: G_QKI75503__46__1 or G_QKI75503__46__1

26. UDP-N-acetylglucosamine acyltransferase, EC 2.3.1.129
   UDP-N-acetyl-D-glucosamine + (R)-3-Hydroxytetradecanoyl-[acyl-carrier protein] ⇌ UDP-3-O-(3-hydroxytetradecanoyl)-N-acetylglucosamine + Acyl carrier protein  (cytoplasm)
   Genes: G_QKI78034__46__1

27. UDP-3-O-acetylglucosamine deacetylase, EC 3.5.1.108
   UDP-3-O-(3-hydroxytetradecanoyl)-N-acetylglucosamine + H2O → Acetate + UDP-3-O-(3-hydroxytetradecanoyl)-D-glucosamine  (cytoplasm)
   Genes: G_QKI76497__46__1

28. UDP-3-O-(3-hydroxymyristoyl)glucosamine acyltransferase, EC 2.3.1.191
   UDP-3-O-(3-hydroxytetradecanoyl)-D-glucosamine + (R)-3-Hydroxytetradecanoyl-[acyl-carrier protein] → H+ + UDP-2,3-bis(3-hydroxytetradecanoyl)glucosamine + Acyl carrier protein  (cytoplasm)
   Genes: G_QKI78032__46__1

29. UDP-sugar hydrolase, EC 3.6.1.54
   UDP-2,3-bis(3-hydroxytetradecanoyl)glucosamine + H2O → 2 H+ + UMP + 2,3-Bis(3-hydroxytetradecanoyl)-beta-D-glucosaminyl 1-phosphate  (cytoplasm)
   Genes: G_QKI74165__46__1

30. Lipid A disaccaride synthase, EC 2.4.1.182
   2,3-Bis(3-hydroxytetradecanoyl)-beta-D-glucosaminyl 1-phosphate + UDP-2,3-bis(3-hydroxytetradecanoyl)glucosamine → H+ + Lipid A Disaccharide + UDP  (cytoplasm)
   Genes: G_QKI78035__46__1

31. Tetraacyldisaccharide 4'kinase, EC 2.7.1.130
   ATP + Lipid A Disaccharide → H+ + ADP + 2,3,2'3'-Tetrakis(beta-hydroxymyristoyl)-D-glucosaminyl-1,6-beta-D-glucosamine 1,4'-bisphosphate  (cytoplasm)
   Genes: G_QKI79206__46__1

32. Endotoxin Synthesis (myristoyl transferase), EC 2.3.1.243
   KDO(2)-lipid IV(A) with laurate + Myristoyl-ACP (n-C14:0ACP) → KDO(2)-lipid (A) + Acyl carrier protein  (cytoplasm)
   Genes: G_QKI75504__46__1

33. Lipid A transport via ABC system (periplasm)
   KDO(2)-lipid (A) [cytoplasm] + ATP [cytoplasm] + H2O [cytoplasm] → H+ [cytoplasm] + ADP [cytoplasm] + Phosphate [cytoplasm] + KDO(2)-lipid (A) [periplasm]
   Genes: G_QKI77505__46__1

34. Lipid A transport via ABC system (periplasm to extracellular)
   KDO(2)-lipid (A) [periplasm] + ATP [cytoplasm] + H2O [cytoplasm] → H+ [cytoplasm] + ADP [cytoplasm] + Phosphate [cytoplasm] + KDO(2)-lipid (A) [extracellular]
   Genes: (G_QKI74375__46__1 or G_QKI74375__46__1) and G_QKI75408__46__1 and G_QKI75407__46__1 and G_QKI77117__46__1 and G_QKI76293__46__1 and G_QKI75406__46__1 and G_QKI76556__46__1

35. Lipid A:hexadecanoate transferase (n-C16:0) (extracellular membrane)
   H+ + KDO(2)-lipid (A) + Hexadecanoate (n-C16:0) → Hepta-acylated KDO(2)-lipid (A) + H2O  (extracellular)
   Genes: G_QKI76506__46__1

36. Endotoxin Synthesis (palmitoleoyl ACP)
   Cis-hexadec-9-enoyl-[acyl-carrier protein] (n-C16:1) + KDO(2)-lipid IV(A) → KDO(2)-lipid IV(A) with palmitoleoyl + Acyl carrier protein  (cytoplasm)
   Genes: G_QKI75504__46__1

37. Endotoxin Synthesis (myristoyl transferase)
   KDO(2)-lipid IV(A) with palmitoleoyl + Myristoyl-ACP (n-C14:0ACP) → Cold adapted KDO(2)-lipid (A) + Acyl carrier protein  (cytoplasm)
   Genes: G_QKI75504__46__1

38. Lipid (cold) A transport via ABC system (periplasm)
   ATP [cytoplasm] + H2O [cytoplasm] + Cold adapted KDO(2)-lipid (A) [cytoplasm] → H+ [cytoplasm] + Cold adapted KDO(2)-lipid (A) [periplasm] + ADP [cytoplasm] + Phosphate [cytoplasm]
   Genes: G_QKI77505__46__1

39. Cold lipid A transport via ABC system (periplasm to extracellular)
   Cold adapted KDO(2)-lipid (A) [periplasm] + ATP [cytoplasm] + H2O [cytoplasm] → H+ [cytoplasm] + ADP [cytoplasm] + Cold adapted KDO(2)-lipid (A) [extracellular] + Phosphate [cytoplasm]
   Genes: G_QKI75408__46__1

Genes: G_QKI74165__46__1, G_QKI78035__46__1, G_QKI79209__46__1, G_QKI75503__46__1, G_QKI75504__46__1, G_QKI76567__46__1, G_QKI77246__46__1, G_QKI76184__46__1, G_QKI77245__46__1, G_QKI75405__46__1, G_QKI76497__46__1, G_QKI76506__46__1, G_QKI77498__46__1, G_QKI77505__46__1, G_QKI77500__46__1, G_QKI75492__46__1, G_QKI75408__46__1, G_QKI77327__46__1, G_QKI75418__46__1, G_QKI78032__46__1, G_QKI76424__46__1, G_QKI75704__46__1, G_QKI74375__46__1, G_QKI75407__46__1, G_QKI77117__46__1, G_QKI76293__46__1, G_QKI75406__46__1, G_QKI76556__46__1, G_QKI79070__46__1, G_QKI79206__46__1, G_QKI79658__46__1, G_QKI78034__46__1